ATP-driven transport in an organism or community that the file does not name
Subsystem of SRR9206489.asm1 (Gibbons-Lab/2021_microbiome_course_data), a genome-scale metabolic model of an organism or community that the file does not name. It holds 10 reactions and 7 genes.
The model file names no subsystems; reactions are grouped by the subsystem or pathway that their identifiers have in BiGG, VMH, KEGG or MetaCyc, so a group may be only a fragment of its pathway.

- L-Arginine [extracellular space] + ATP [cytosol] + H2O [cytosol] -> ADP [cytosol] + L-Arginine [cytosol] + H+ [cytosol] + Phosphate [cytosol]. L-arginine transport via ABC system (EC 3.6.3.21), encoded by k141_22_14 or k141_53_113 or k141_54_138 or k141_67_61.
- L-Asparagine [extracellular space] + ATP [cytosol] + H2O [cytosol] -> ADP [cytosol] + L-Asparagine [cytosol] + H+ [cytosol] + Phosphate [cytosol]. L-asparagine transport via ABC system, encoded by k141_22_14 or k141_54_138 or k141_67_61.
- ATP [cytosol] + Glycine [extracellular space] + H2O [cytosol] -> ADP [cytosol] + Glycine [cytosol] + H+ [cytosol] + Phosphate [cytosol]. Glycine transport via ABC system, encoded by k141_22_14 or k141_54_138 or k141_67_61.
- ATP [cytosol] + H2O [cytosol] + L-Lysine [extracellular space] -> ADP [cytosol] + H+ [cytosol] + L-Lysine [cytosol] + Phosphate [cytosol]. L-lysine transport via ABC system (EC 3.6.3.21), encoded by k141_22_14 or k141_54_138 or k141_67_61.
- ATP [cytosol] + H2O [cytosol] + Sodium [extracellular space] -> ADP [cytosol] + H+ [cytosol] + Sodium [cytosol] + Phosphate [cytosol]. NAabc, encoded by k141_26_31 or k141_54_90.
- ATP [cytosol] + H2O [cytosol] + L-Phenylalanine [extracellular space] -> ADP [cytosol] + H+ [cytosol] + L-Phenylalanine [cytosol] + Phosphate [cytosol]. PHEabc, encoded by k141_22_14 or k141_54_138 or k141_67_61.
- ATP [cytosol] + H2O [cytosol] + L-Serine [extracellular space] -> ADP [cytosol] + H+ [cytosol] + Phosphate [cytosol] + L-Serine [cytosol]. L-serine transport via ABC system, encoded by k141_22_14 or k141_54_138 or k141_67_61.
- ATP [cytosol] + H2O [cytosol] + L-Threonine [extracellular space] -> ADP [cytosol] + H+ [cytosol] + Phosphate [cytosol] + L-Threonine [cytosol]. L-threonine transport via ABC system, encoded by k141_22_14 or k141_47_6 or k141_54_138 or k141_67_61.
- ATP [cytosol] + H2O [cytosol] + L-Tryptophan [extracellular space] -> ADP [cytosol] + H+ [cytosol] + Phosphate [cytosol] + L-Tryptophan [cytosol]. TRPabc, encoded by k141_22_14 or k141_54_138 or k141_67_61.
- ATP [cytosol] + H2O [cytosol] + L-Tyrosine [extracellular space] -> ADP [cytosol] + H+ [cytosol] + Phosphate [cytosol] + L-Tyrosine [cytosol]. TYRabc, encoded by k141_22_14 or k141_54_138 or k141_67_61.

Genes: k141_22_14, k141_53_113, k141_54_138, k141_67_61, k141_26_31, k141_54_90, k141_47_6